One subsystem of Model Exported from COBRA Toolbox (hongzhonglu/yeast_GEM_multi_omics_analysis), a genome-scale metabolic model of Saccharomyces cerevisiae S288C: 19 reactions and 10 genes.

- 2-oxobutanoate + H+ + pyruvate -> (S)-2-acetyl-2-hydroxybutanoate + CO2 in the cytoplasm. 2-aceto-2-hydroxybutanoate synthase, encoded by (ILV6 [YCL009C] and ILV2 [YMR108W]) or ILV2 [YMR108W].
- (S)-2-acetyl-2-hydroxybutanoate + H+ + NADPH -> (2R,3R)-2,3-dihydroxy-3-methylpentanoate + NADP(+) in the cytoplasm. ketol-acid reductoisomerase (2-aceto-2-hydroxybutanoate), encoded by ILV5 [YLR355C].
- (2R,3R)-2,3-dihydroxy-3-methylpentanoate -> (S)-3-methyl-2-oxopentanoate + H2O in the cytoplasm. dihydroxy-acid dehydratase (2,3-dihydroxy-3-methylpentanoate), encoded by ILV3 [YJR016C].
- 2-oxoglutarate + L-isoleucine <-> (S)-3-methyl-2-oxopentanoate + L-glutamate in the cytoplasm. isoleucine transaminase, encoded by BAT1 [YHR208W].
- 2-oxoglutarate + L-leucine <-> 4-methyl-2-oxopentanoate + L-glutamate in the cytoplasm. leucine transaminase, encoded by BAT1 [YHR208W].
- 2-oxoglutarate + L-valine <-> 3-methyl-2-oxobutanoate + L-glutamate in the cytoplasm. valine transaminase, mitochondiral, encoded by BAT1 [YHR208W].
- 3-methyl-2-oxobutanoate + acetyl-CoA + H2O -> 2-isopropylmalate + CoA + H+ in the cytoplasm. 2-isopropylmalate synthase, encoded by LEU4 [YNL104C].
- 3-methyl-2-oxobutanoate + acetyl-CoA + H2O -> 2-isopropylmalate + CoA + H+ in the cytoplasm. 2-isopropylmalate synthase, encoded by LEU4 [YNL104C] or LEU9 [YOR108W].
- 2-isopropylmaleic acid + H2O <-> 2-isopropylmalate in the cytoplasm. 2-isopropylmalate hydratase, encoded by LEU1 [YGL009C].
- (2S)-2-isopropyl-3-oxosuccinate + H+ -> 4-methyl-2-oxopentanoate + CO2 in the cytoplasm. 2-oxo-4-methyl-3-carboxypentanoate decarboxylation, no gene assigned.
- (2R,3S)-3-isopropylmalate <-> 2-isopropylmaleic acid + H2O in the cytoplasm. 3-isopropylmalate dehydratase, encoded by LEU1 [YGL009C].
- (2R,3S)-3-isopropylmalate + NAD -> (2S)-2-isopropyl-3-oxosuccinate + H+ + NADH in the cytoplasm. 3-isopropylmalate dehydrogenase, encoded by LEU2 [YCL018W].
- (2S)-2-isopropyl-3-oxosuccinate + H+ -> 4-methyl-2-oxopentanoate + CO2 in the cytoplasm. 2-oxo-4-methyl-3-carboxypentanoate decarboxylation, no gene assigned.
- 2-oxoglutarate + L-leucine <-> 4-methyl-2-oxopentanoate + L-glutamate in the cytoplasm. leucine transaminase, encoded by BAT2 [YJR148W].
- 2-oxoglutarate + L-isoleucine <-> (S)-3-methyl-2-oxopentanoate + L-glutamate in the cytoplasm. isoleucine transaminase, encoded by BAT2 [YJR148W].
- H+ + 2 pyruvate -> 2-acetyllactic acid + CO2 in the cytoplasm. acetolactate synthase, encoded by (ILV6 [YCL009C] and ILV2 [YMR108W]) or ILV2 [YMR108W].
- 2-acetyllactic acid + H+ + NADPH -> (R)-2,3-dihydroxy-3-methylbutanoate + NADP(+) in the cytoplasm. acetohydroxy acid isomeroreductase, encoded by ILV5 [YLR355C].
- (R)-2,3-dihydroxy-3-methylbutanoate -> 3-methyl-2-oxobutanoate + H2O in the cytoplasm. dihydroxy-acid dehydratase (2,3-dihydroxy-3-methylbutanoate), encoded by ILV3 [YJR016C].
- NAD + (2R,3S)-3-methylmalate -> 2-oxobutanoate + CO2 + NADH in the cytoplasm. (2R,3S)-3-methylmalate:NAD+ oxidoreductase, no gene assigned. metabolites observed in metabolomics data (PR #156)

Subsystem: Valine, leucine and isoleucine metabolism